Serinicoccus-marinus (paromita98/RECONSTRUCTION-OF-GENOME-SCALE-METABOLIC-MODEL): oleate beta-oxidation (reductase-dependent, yeast)
Organism: Serinicoccus marinus
5 reactions.

1. 3-cis-Dodecenoyl-CoA delta3-cis-delta2-trans-isomerase, EC 5.3.3.8
   (3Z)-Dodecenoyl-CoA ⇌ H+ + (2E)-Dodecenoyl-CoA  (cytosol)

2. cis,cis-3,6-Dodecadienoyl-CoA delta3-cis-delta2-trans-isomerase, EC 5.3.3.8
   cis,cis-3,6-Dodecadienoyl-CoA ⇌ trans,cis-Lauro-2,6-dienoyl-CoA  (cytosol)

3. hexadecenoyl-coa cis-trans isomerization, EC 5.3.3.8
   Hexadecenoyl-CoA → H+ + (2E)-Hexadecenoyl-CoA  (cytosol)

4. Octadecenoyl-coa cis-trans isomerization, EC 5.3.3.8
   Octadecenoyl-CoA → (2E)-Octadecenoyl-CoA  (cytosol)

5. tetradecenoyl-coa cis-trans isomerization, EC 5.3.3.8
   Tetradecenoyl-CoA → H+ + (2E)-Tetradecenoyl-CoA  (cytosol)